lane122s000600_bin.4.o (franciscozorrilla/soil_auxo): Glutamate metabolism
Organism: an organism or community that the file does not name
3 reactions and 5 genes.
The model file names no subsystems; reactions are grouped by the subsystem or pathway that their identifiers have in BiGG, VMH, KEGG or MetaCyc, so a group may be only a fragment of its pathway.

1. Glutaminase, EC 1.4.1.13, 1.4.7.1, 3.5.1.2, 3.5.1.38, 4.3.3.6, 6.3.4.2, 6.3.5.2, 6.3.5.4, 6.3.5.5
   L-Glutamine + H2O → L-Glutamate + Ammonium  (periplasm)
   Genes: k141_15845_flag_1_multi_5_0000_len_4075_1

2. Glutamine synthetase, EC 6.3.1.2
   ATP + L-Glutamate + Ammonium → ADP + L-Glutamine + H+ + Phosphate  (cytosol)
   Genes: k141_229961_flag_1_multi_7_0000_len_30006_13 or k141_32064_flag_1_multi_4_9424_len_10795_1

3. Glutamate synthase (NADPH), EC 1.4.1.13
   2-Oxoglutarate + L-Glutamine + H+ + NADPH → 2 L-Glutamate + NADP+  (cytosol)
   Genes: k141_183199_flag_0_multi_3_9325_len_4449_1 and k141_183199_flag_0_multi_3_9325_len_4449_2